Pantothenate and CoA biosynthesis in Hirschia baltica (strain ATCC 49814 / DSM 5838 / IFAM 1418)
Subsystem of Path2Models BMID000000140420, a genome-scale metabolic model of Hirschia baltica (strain ATCC 49814 / DSM 5838 / IFAM 1418). It holds 23 reactions and 31 genes.
The model assigns no subsystems; reactions are grouped by the KEGG pathway of their KEGG reaction, so a group may be only a fragment of its pathway. Arrows are two-way because the pipeline did not curate directions.

- H(+) + 2 pyruvate <-> CO(2) + 2-acetyllactate in the intracellular. pyruvate:pyruvate acetaldehydetransferase (decarboxylating) (EC 2.2.1.6, 4.1.3.18), encoded by Hbal_0467 or Hbal_0468 or Hbal_2610 or MetaCyc_GHMV_471_MONOMER or MetaCyc_GHMV_472_MONOMER.
- H(+) + 2-acetyllactate + NADPH <-> NADP(+) + 2,3-dihydroxy-3-methylbutanoate in the intracellular. 2,3-Dihydroxy-3-methylbutanoate:NADP+ oxidoreductase (isomerizing) (EC 1.1.1.86), encoded by Hbal_0470 or MetaCyc_GHMV_474_MONOMER.
- 2,3-dihydroxy-3-methylbutanoate <-> H2O + 3-methyl-2-oxobutanoate in the intracellular. 2,3-Dihydroxy-3-methylbutanoate hydro-lyase (EC 4.2.1.9), encoded by Hbal_1178 or MetaCyc_GHMV_1191_MONOMER.
- 3-methyl-2-oxobutanoate + L-glutamate <-> L-valine zwitterion + 2-oxoglutarate in the intracellular. L-Valine:2-oxoglutarate aminotransferase (EC 2.6.1.42, 2.6.1.6), encoded by Hbal_0316 or Hbal_0839 or Hbal_2132 or MetaCyc_GHMV_319_MONOMER.
- (6R)-5,10-methylenetetrahydrofolate + H2O + 3-methyl-2-oxobutanoate <-> (6S)-5,6,7,8-tetrahydrofolate + 2-dehydropantoate in the intracellular. 5,10-Methylenetetrahydrofolate:3-methyl-2-oxobutanoate hydroxymethyltransferase (EC 2.1.2.11), encoded by Hbal_1956 or MetaCyc_GHMV_1986_MONOMER.
- H(+) + NADPH + 2-dehydropantoate <-> NADP(+) + (R)-pantoate in the intracellular. (R)-Pantoate:NADP+ 2-oxidoreductase (EC 1.1.1.169), no gene assigned.
- H(+) + uracil + NADPH <-> NADP(+) + 5,6-dihydrouracil in the intracellular. 5,6-Dihydrouracil:NADP+ oxidoreductase (EC 1.3.1.1, 1.3.1.2), no gene assigned.
- H2O + 5,6-dihydrouracil <-> H(+) + N-carbamoyl-beta-alaninate in the intracellular. 5,6-Dihydrouracil amidohydrolase (EC 3.5.2.2), encoded by MetaCyc_GHMV_2611_MONOMER.
- 2 H(+) + H2O + N-carbamoyl-beta-alaninate <-> CO(2) + beta-alanine zwitterion + NH4(+) in the intracellular. N-Carbamoyl-beta-alanine amidohydrolase (EC 3.5.1.6), encoded by MetaCyc_GHMV_135_MONOMER.
- H(+) + diphosphate(3-) + AMP + (R)-pantothenate <-> beta-alanine zwitterion + ATP + (R)-pantoate in the intracellular. (R)-Pantoate:beta-alanine ligase (AMP-forming) (EC 6.3.2.1), encoded by Hbal_2012 or MetaCyc_GHMV_2042_MONOMER.
- H(+) + L-aspartate(1-) <-> CO(2) + beta-alanine zwitterion in the intracellular. L-aspartate 1-carboxy-lyase (beta-alanine-forming) (EC 4.1.1.11, 4.1.1.15), encoded by Hbal_2185 or MetaCyc_GHMV_2227_MONOMER.
- H2O + (R)-pantothenate <-> beta-alanine zwitterion + (R)-pantoate in the intracellular. Pantothenate amidohydrolase (EC 3.5.1.22), encoded by Hbal_2012.
- H(+) + N-[(R)-4-phosphonatopantothenoyl]-L-cysteinate <-> CO(2) + D-pantetheine 4'-phosphate in the intracellular. N-[(R)-4'-Phosphopantothenoyl]-L-cysteine carboxy-lyase (EC 4.1.1.36), encoded by Hbal_3045 or MetaCyc_GHMV_3092_MONOMER.
- H(+) + D-pantetheine 4'-phosphate + ADP <-> pantetheine + ATP in the intracellular. ATP:pantothenate 4'-phosphotransferase (EC 2.7.1.33, 2.7.1.34), encoded by Hbal_1725.
- H(+) + ATP + D-pantetheine 4'-phosphate <-> diphosphate(3-) + 3'-dephospho-CoA(2-) in the intracellular. ATP:pantetheine-4'-phosphate adenylyltransferase (EC 2.7.7.3), encoded by Hbal_1420 or MetaCyc_GHMV_1438_MONOMER.
- H(+) + CoA + ADP <-> ATP + 3'-dephospho-CoA(2-) in the intracellular. ATP:dephospho-CoA 3'-phosphotransferase (EC 2.7.1.24), encoded by Hbal_3145 or MetaCyc_GHMV_3193_MONOMER.
- H2O + 3'-dephospho-CoA(2-) <-> 2 H(+) + AMP + D-pantetheine 4'-phosphate in the intracellular. Dephospho-CoA nucleotidohydrolase (EC 3.6.1.9), encoded by Hbal_1420.
- H2O + holo-[acyl-carrier protein] <-> apo-[acyl-carrier protein] + D-pantetheine 4'-phosphate in the intracellular. [Acyl-carrier-protein] 4'-pantetheine-phosphohydrolase (EC 3.1.4.14), no gene assigned.
- CoA + apo-[acyl-carrier protein] <-> adenosine 3',5'-bisphosphate + holo-[acyl-carrier protein] in the intracellular. CoA:apo-[acyl-carrier-protein] pantetheinephosphotransferase (EC 2.7.8.-, 2.7.8.7), encoded by Hbal_1571 or MetaCyc_GHMV_1592_MONOMER.
- H(+) + diphosphate(3-) + AMP + N-[(R)-4-phosphonatopantothenoyl]-L-cysteinate <-> ATP + (R)-4'-phosphopantothenate + L-cysteine zwitterion in the intracellular. (R)-4'-Phosphopantothenate:L-cysteine ligase (EC 6.3.2.5), encoded by Hbal_3045.
- (R)-4'-phosphopantothenate + L-cysteine zwitterion + CTP(3-) <-> H(+) + diphosphate(3-) + CMP + N-[(R)-4-phosphonatopantothenoyl]-L-cysteinate in the intracellular. (R)-4'-Phosphopantothenate:L-cysteine ligase (EC 6.3.2.5), encoded by Hbal_3045 or MetaCyc_GHMV_3092_MONOMER.
- H(+) + N-[(R)-4-phosphonatopantothenoyl]-L-cysteinate + ADP <-> ATP + N-[(R)-pantothenoyl]-L-cysteinate in the intracellular. ATP:pantothenate 4'-phosphotransferase (EC 2.7.1.33), encoded by Hbal_1725.
- H(+) + (R)-4'-phosphopantothenate + ADP <-> ATP + (R)-pantothenate in the intracellular. ATP:pantothenate 4'-phosphotransferase (EC 2.7.1.33), encoded by Hbal_1725 or MetaCyc_GHMV_1747_MONOMER.

Genes: Hbal_0316, Hbal_0839, Hbal_2132, MetaCyc_GHMV_319_MONOMER, Hbal_1178, MetaCyc_GHMV_1191_MONOMER, Hbal_0467, Hbal_0468, Hbal_2610, MetaCyc_GHMV_471_MONOMER, MetaCyc_GHMV_472_MONOMER, Hbal_2012, MetaCyc_GHMV_2042_MONOMER, Hbal_2185, MetaCyc_GHMV_2227_MONOMER, Hbal_3145, MetaCyc_GHMV_3193_MONOMER, Hbal_1571, MetaCyc_GHMV_1592_MONOMER, Hbal_1725, Hbal_3045, MetaCyc_GHMV_3092_MONOMER, MetaCyc_GHMV_1747_MONOMER, Hbal_1956, MetaCyc_GHMV_1986_MONOMER, Hbal_0470, MetaCyc_GHMV_474_MONOMER, Hbal_1420, MetaCyc_GHMV_1438_MONOMER, MetaCyc_GHMV_2611_MONOMER, MetaCyc_GHMV_135_MONOMER